Carbapenem biosynthesis - Bradyrhizobium sp. CCGE-LA001
KEGG pathway brc00332
Organism: Bradyrhizobium sp. CCGE-LA001 (Prokaryotes > Bacteria > Alphaproteobacteria > Bradyrhizobium)
Projected from a reference pathway through KEGG orthologs, so not all of it need apply to this organism.
Only part of this genome's gene assignments is listed here.
Class: Metabolism > Biosynthesis of other secondary metabolites

[Reactions]
* L-Glutamate => L-Glutamyl 5-phosphate. ATP + L-Glutamate <=> ADP + L-Glutamyl 5-phosphate (R00239, EC 2.7.2.11). Catalysed by glutamate 5-kinase: BCCGELA001_02080.
* L-Glutamyl 5-phosphate => L-Glutamate 5-semialdehyde. L-Glutamate 5-semialdehyde + Orthophosphate + NADP+ <=> L-Glutamyl 5-phosphate + NADPH + H+ (R03313, EC 1.2.1.41). Catalysed by glutamate-5-semialdehyde dehydrogenase: proA (BCCGELA001_02070).
